Oxidative phosphorylation in Grimontia hollisae CIP 101886
Subsystem of AGORA 1.03 Grimontia hollisae CIP 101886, a genome-scale metabolic model of Grimontia hollisae CIP 101886. It holds 5 reactions and 10 genes.

- 4 H+ [cytosol] + 0.5 O2 [cytosol] + Ubiquinol-8 [cytosol] -> H2O [cytosol] + 4 H+ [extracellular space] + Ubiquinone-8 [cytosol]. Cytochrome Cbb3 oxidase (Ubiquinol), encoded by 675812.3.peg.557 and 675812.3.peg.559 and 675812.3.peg.560.
- 2 Ferrocytochrome C + 2 H+ + 0.5 O2 -> 2 Ferricytochrome c + H2O in the cytosol. cytochrome-c oxidase (2 protons), encoded by g.2925.peg.3237 or g.2925.peg.1249 or g.2925.peg.3350 or g.2925.peg.1509 or g.2925.peg.1155 or g.2925.peg.3211.
- 2 Ferrocytochrome C [cytosol] + 6 H+ [cytosol] + 0.5 O2 [cytosol] -> 2 Ferricytochrome c [cytosol] + H2O [cytosol] + 4 H+ [extracellular space]. cytochrome-c oxidase (H+/e- = 2) (EC 1.9.3.1), encoded by g.2925.peg.3211 and g.2925.peg.3350 and g.2925.peg.3237 and unknown gene.
- 4 H+ [cytosol] + Menaquinol 8 [cytosol] + 0.5 O2 [cytosol] -> H2O [cytosol] + 4 H+ [extracellular space] + Menaquinone 8 [cytosol]. Cytochrome oxidase, proton pump (Menaquinol), encoded by 675812.3.peg.557 and 675812.3.peg.559 and 675812.3.peg.560.
- H2O + Diphosphate -> H+ + 2 phosphate in the cytosol. Inorganic Diphosphatase (EC 3.6.1.1), encoded by g.2925.peg.2123.